Cell Envelope Biosynthesis in an organism or community that the file does not name
Subsystem of bin_26_metaspades (gzampieri/coco_paper), a genome-scale metabolic model of an organism or community that the file does not name. It holds 101 reactions and 31 genes.
The model file names no subsystems; reactions are grouped by the subsystem or pathway that their identifiers have in BiGG, VMH, KEGG or MetaCyc, so a group may be only a fragment of its pathway.

reaction | equation | compartment | EC | gene rule | PMID
3OAR40: 3-oxoacyl-[acyl-carrier-protein] reductase (n-C4:0) | Acetoacetyl-ACP + H+ + NADPH <-> (3R)-3-Hydroxyacyl-[acyl-carrier protein] + NADP+ | cytosol | 1.1.1.100 | bin_26_metaspades__12_61 | -
3HAD40: 3-hydroxyacyl-[acyl-carrier-protein] dehydratase (n-C4:0) | (3R)-3-Hydroxyacyl-[acyl-carrier protein] -> But-2-enoyl-[acyl-carrier protein] + H2O | cytosol | 4.2.1.58 | bin_26_metaspades__7_51 | -
EAR40x: Enoyl-[acyl-carrier-protein] reductase (NADH) (n-C4:0) | But-2-enoyl-[acyl-carrier protein] + H+ + NADH -> Butyryl-ACP (n-C4:0ACP) + NAD+ | cytosol | 2.3.1.- | bin_26_metaspades__12_59 | -
3OAS60: 3-oxoacyl-[acyl-carrier-protein] synthase (n-C6:0) | Butyryl-ACP (n-C4:0ACP) + H+ + Malonyl-[acyl-carrier protein] -> 3-Oxohexanoyl-[acyl-carrier protein] + Acyl carrier protein + CO2 | cytosol | 2.3.1.86 | bin_26_metaspades__12_58 or bin_26_metaspades__12_63 | -
3OAR60: 3-oxoacyl-[acyl-carrier-protein] reductase (n-C6:0) | 3-Oxohexanoyl-[acyl-carrier protein] + H+ + NADPH <-> (R)-3-Hydroxyhexanoyl-[acyl-carrier protein] + NADP+ | cytosol | 2.3.1.86 | bin_26_metaspades__12_61 | -
3HAD60: 3-hydroxyacyl-[acyl-carrier-protein] dehydratase (n-C6:0) | (R)-3-Hydroxyhexanoyl-[acyl-carrier protein] -> H2O + Trans-Hex-2-enoyl-[acyl-carrier protein] | cytosol | 4.2.1.59 | bin_26_metaspades__7_51 | -
EAR60x: Enoyl-[acyl-carrier-protein] reductase (NADH) (n-C6:0) | H+ + NADH + Trans-Hex-2-enoyl-[acyl-carrier protein] -> Hexanoyl-ACP (n-C6:0ACP) + NAD+ | cytosol | 2.3.1.- | bin_26_metaspades__12_59 | -
3OAS80: 3-oxoacyl-[acyl-carrier-protein] synthase (n-C8:0) | H+ + Hexanoyl-ACP (n-C6:0ACP) + Malonyl-[acyl-carrier protein] -> 3-Oxooctanoyl-[acyl-carrier protein] + Acyl carrier protein + CO2 | cytosol | 2.3.1.86 | bin_26_metaspades__12_58 or bin_26_metaspades__12_63 | -
3OAR80: 3-oxoacyl-[acyl-carrier-protein] reductase (n-C8:0) | 3-Oxooctanoyl-[acyl-carrier protein] + H+ + NADPH <-> (R)-3-Hydroxyoctanoyl-[acyl-carrier protein] + NADP+ | cytosol | 2.3.1.86 | bin_26_metaspades__12_61 | -
3HAD80: 3-hydroxyacyl-[acyl-carrier-protein] dehydratase (n-C8:0) | (R)-3-Hydroxyoctanoyl-[acyl-carrier protein] -> H2O + Trans-Oct-2-enoyl-[acyl-carrier protein] | cytosol | 4.2.1.59 | bin_26_metaspades__7_51 | -
EAR80x: Enoyl-[acyl-carrier-protein] reductase (NADH) (n-C8:0) | H+ + NADH + Trans-Oct-2-enoyl-[acyl-carrier protein] -> NAD+ + Octanoyl-ACP (n-C8:0ACP) | cytosol | 2.3.1.- | bin_26_metaspades__12_59 | -
3OAS100: 3-oxoacyl-[acyl-carrier-protein] synthase (n-C10:0) | H+ + Malonyl-[acyl-carrier protein] + Octanoyl-ACP (n-C8:0ACP) -> 3-Oxodecanoyl-[acyl-carrier protein] + Acyl carrier protein + CO2 | cytosol | 2.3.1.86 | bin_26_metaspades__12_58 or bin_26_metaspades__12_63 | -
3OAR100: 3-oxoacyl-[acyl-carrier-protein] reductase (n-C10:0) | 3-Oxodecanoyl-[acyl-carrier protein] + H+ + NADPH <-> (R)-3-Hydroxydecanoyl-[acyl-carrier protein] + NADP+ | cytosol | 2.3.1.86 | bin_26_metaspades__12_61 | -
3HAD100: 3-hydroxyacyl-[acyl-carrier-protein] dehydratase (n-C10:0) | (R)-3-Hydroxydecanoyl-[acyl-carrier protein] -> H2O + Trans-Dec-2-enoyl-[acyl-carrier protein] | cytosol | 4.2.1.59 | bin_26_metaspades__7_51 | -
EAR100x: Enoyl-[acyl-carrier-protein] reductase (NADH) (n-C10:0) | H+ + NADH + Trans-Dec-2-enoyl-[acyl-carrier protein] -> Decanoyl-ACP (n-C10:0ACP) + NAD+ | cytosol | 2.3.1.- | bin_26_metaspades__12_59 | -
3OAS120: 3-oxoacyl-[acyl-carrier-protein] synthase (n-C12:0) | Decanoyl-ACP (n-C10:0ACP) + H+ + Malonyl-[acyl-carrier protein] -> 3-Oxododecanoyl-[acyl-carrier protein] + Acyl carrier protein + CO2 | cytosol | 2.3.1.86 | bin_26_metaspades__12_58 or bin_26_metaspades__12_63 | -
3OAR120: 3-oxoacyl-[acyl-carrier-protein] reductase (n-C12:0) | 3-Oxododecanoyl-[acyl-carrier protein] + H+ + NADPH <-> (R)-3-Hydroxydodecanoyl-[acyl-carrier protein] + NADP+ | cytosol | 2.3.1.86 | bin_26_metaspades__12_61 | -
3HAD120: 3-hydroxyacyl-[acyl-carrier-protein] dehydratase (n-C12:0) | (R)-3-Hydroxydodecanoyl-[acyl-carrier protein] -> H2O + Trans-Dodec-2-enoyl-[acyl-carrier protein] | cytosol | 4.2.1.59 | bin_26_metaspades__7_51 | -
EAR120x: Enoyl-[acyl-carrier-protein] reductase (NADH) (n-C12:0) | H+ + NADH + Trans-Dodec-2-enoyl-[acyl-carrier protein] -> Dodecanoyl-ACP (n-C12:0ACP) + NAD+ | cytosol | 2.3.1.- | bin_26_metaspades__12_59 | -
3OAS140: 3-oxoacyl-[acyl-carrier-protein] synthase (n-C14:0) | Dodecanoyl-ACP (n-C12:0ACP) + H+ + Malonyl-[acyl-carrier protein] -> 3-Oxotetradecanoyl-[acyl-carrier protein] + Acyl carrier protein + CO2 | cytosol | 2.3.1.86 | bin_26_metaspades__12_58 or bin_26_metaspades__12_63 | -
3OAR140: 3-oxoacyl-[acyl-carrier-protein] reductase (n-C14:0) | 3-Oxotetradecanoyl-[acyl-carrier protein] + H+ + NADPH <-> (R)-3-Hydroxytetradecanoyl-[acyl-carrier protein] + NADP+ | cytosol | 2.3.1.86 | bin_26_metaspades__12_61 | -
3HAD140: 3-hydroxyacyl-[acyl-carrier-protein] dehydratase (n-C14:0) | (R)-3-Hydroxytetradecanoyl-[acyl-carrier protein] -> H2O + Trans-Tetradec-2-enoyl-[acyl-carrier protein] | cytosol | 4.2.1.59 | bin_26_metaspades__7_51 | -
EAR140x: Enoyl-[acyl-carrier-protein] reductase (NADH) (n-C14:0) | H+ + NADH + Trans-Tetradec-2-enoyl-[acyl-carrier protein] -> Myristoyl-ACP (n-C14:0ACP) + NAD+ | cytosol | 2.3.1.- | bin_26_metaspades__12_59 | -
3OAS160: 3-oxoacyl-[acyl-carrier-protein] synthase (n-C16:0) | H+ + Malonyl-[acyl-carrier protein] + Myristoyl-ACP (n-C14:0ACP) -> 3-Oxohexadecanoyl-[acyl-carrier protein] + Acyl carrier protein + CO2 | cytosol | 2.3.1.86 | bin_26_metaspades__12_58 or bin_26_metaspades__12_63 | -
3OAR160: 3-oxoacyl-[acyl-carrier-protein] reductase (n-C16:0) | 3-Oxohexadecanoyl-[acyl-carrier protein] + H+ + NADPH <-> R-3-hydroxypalmitoyl-[acyl-carrier protein] + NADP+ | cytosol | 2.3.1.86 | bin_26_metaspades__12_61 | -
3HAD160: 3-hydroxyacyl-[acyl-carrier-protein] dehydratase (n-C16:0) | R-3-hydroxypalmitoyl-[acyl-carrier protein] -> H2O + Trans-Hexadec-2-enoyl-[acyl-carrier protein] | cytosol | 4.2.1.59 | bin_26_metaspades__7_51 | -
EAR160x: Enoyl-[acyl-carrier-protein] reductase (NADH) (n-C16:0) | H+ + NADH + Trans-Hexadec-2-enoyl-[acyl-carrier protein] -> NAD+ + Palmitoyl-ACP (n-C16:0ACP) | cytosol | 1.3.1.9 | bin_26_metaspades__12_59 | -
3OAS180: 3-oxoacyl-[acyl-carrier-protein] synthase (n-C18:0) | H+ + Malonyl-[acyl-carrier protein] + Palmitoyl-ACP (n-C16:0ACP) -> 3-Oxooctadecanoyl-[acyl-carrier protein] + Acyl carrier protein + CO2 | cytosol | 2.3.1.41 | bin_26_metaspades__12_58 or bin_26_metaspades__12_63 | -
3OAR180: 3-oxoacyl-[acyl-carrier-protein] reductase (n-C18:0) | 3-Oxooctadecanoyl-[acyl-carrier protein] + H+ + NADPH <-> (R)-3-Hydroxyoctadecanoyl-[acyl-carrier protein] + NADP+ | cytosol | 1.1.1.100 | bin_26_metaspades__12_61 | -
3HAD180: 3-hydroxyacyl-[acyl-carrier-protein] dehydratase (n-C18:0) | (R)-3-Hydroxyoctadecanoyl-[acyl-carrier protein] -> H2O + Trans-octadec-2-enoyl-[acyl-carrier protein] | cytosol | 4.2.1.61 | bin_26_metaspades__7_51 | -
EAR180x: Enoyl-[acyl-carrier-protein] reductase (NADH) (n-C18:0) | H+ + NADH + Trans-octadec-2-enoyl-[acyl-carrier protein] -> NAD+ + Octadecanoyl-ACP (n-C18:0ACP) | cytosol | 1.3.1.9 | bin_26_metaspades__12_59 | -
AACPS1: Acyl-[acyl-carrier-protein] synthetase (n-C14:0) | Acyl carrier protein + ATP + Tetradecanoate (n-C14:0) -> AMP + Myristoyl-ACP (n-C14:0ACP) + Diphosphate | cytosol | 6.2.1.20 | - | -
AACPS3: Acyl-[acyl-carrier-protein] synthetase  (n-C16:0) | Acyl carrier protein + ATP + Hexadecanoate (n-C16:0) -> AMP + Palmitoyl-ACP (n-C16:0ACP) + Diphosphate | cytosol | 6.2.1.20 | - | -
AACPS7: Acyl-[acyl-carrier-protein] synthetase  (n-C12:0) | Acyl carrier protein + ATP + Dodecanoate (n-C12:0) -> AMP + Dodecanoyl-ACP (n-C12:0ACP) + Diphosphate | cytosol | 6.2.1. | - | -
AACPS8: Acyl-[acyl-carrier-protein] synthetase  (n-C10:0) | Acyl carrier protein + ATP + Decanoate (n-C10:0) -> AMP + Decanoyl-ACP (n-C10:0ACP) + Diphosphate | cytosol | 6.2.1.20 | - | -
T2DECAI: Trans-2-decenoyl-ACP isomerase | Trans-Dec-2-enoyl-[acyl-carrier protein] <-> Cis-dec-3-enoyl-[acyl-carrier protein] (n-C10:1) | cytosol | - | bin_26_metaspades__7_51 | -
3OAS121: 3-oxoacyl-[acyl-carrier-protein] synthase (n-C12:1) | Cis-dec-3-enoyl-[acyl-carrier protein] (n-C10:1) + H+ + Malonyl-[acyl-carrier protein] -> 3-oxo-cis-dodec-5-enoyl-[acyl-carrier protein] + Acyl carrier protein + CO2 | cytosol | 2.3.1.41 | bin_26_metaspades__12_58 or bin_26_metaspades__12_63 | -
3OAR121: 3-oxoacyl-[acyl-carrier-protein] reductase (n-C12:1) | 3-oxo-cis-dodec-5-enoyl-[acyl-carrier protein] + H+ + NADPH -> (R)-3-hydroxy-cis-dodec-5-enoyl-[acyl-carrier protein] + NADP+ | cytosol | 1.1.1.100 | bin_26_metaspades__12_61 | -
3HAD121: 3-hydroxyacyl-[acyl-carrier-protein] dehydratase (n-C12:1) | (R)-3-hydroxy-cis-dodec-5-enoyl-[acyl-carrier protein] -> H2O + Trans-3-cis-5-dodecenoyl-[acyl-carrier protein] | cytosol | 4.2.1.61 | bin_26_metaspades__7_51 | -
EAR121x: Enoyl-[acyl-carrier-protein] reductase (NADH) (n-C12:1) | H+ + NADH + Trans-3-cis-5-dodecenoyl-[acyl-carrier protein] -> Cis-dodec-5-enoyl-[acyl-carrier protein] (n-C12:1) + NAD+ | cytosol | 1.3.1.9 | bin_26_metaspades__12_59 | -
3OAS141: 3-oxoacyl-[acyl-carrier-protein] synthase (n-C14:1) | Cis-dodec-5-enoyl-[acyl-carrier protein] (n-C12:1) + H+ + Malonyl-[acyl-carrier protein] -> 3-oxo-cis-myristol-7-eoyl-[acyl-carrier protein] + Acyl carrier protein + CO2 | cytosol | 2.3.1.41 | bin_26_metaspades__12_58 or bin_26_metaspades__12_63 | -
3OAR141: 3-oxoacyl-[acyl-carrier-protein] reductase (n-C14:1) | 3-oxo-cis-myristol-7-eoyl-[acyl-carrier protein] + H+ + NADPH -> (R)-3-hydroxy-cis-myristol-7-eoyl-[acyl-carrier protein] + NADP+ | cytosol | 1.1.1.100 | bin_26_metaspades__12_61 | -
3HAD141: 3-hydroxyacyl-[acyl-carrier-protein] dehydratase (n-C14:1) | (R)-3-hydroxy-cis-myristol-7-eoyl-[acyl-carrier protein] -> H2O + Trans-3-cis-7-myristoleoyl-[acyl-carrier protein] | cytosol | 4.2.1.61 | bin_26_metaspades__7_51 | -
EAR141x: Enoyl-[acyl-carrier-protein] reductase (NADH) (n-C14:1) | H+ + NADH + Trans-3-cis-7-myristoleoyl-[acyl-carrier protein] -> NAD+ + Cis-tetradec-7-enoyl-[acyl-carrier protein] (n-C14:1) | cytosol | 1.3.1.9 | bin_26_metaspades__12_59 | -
3OAS161: 3-oxoacyl-[acyl-carrier-protein] synthase (n-C16:1) | H+ + Malonyl-[acyl-carrier protein] + Cis-tetradec-7-enoyl-[acyl-carrier protein] (n-C14:1) -> 3-oxo-cis-palm-9-eoyl-[acyl-carrier protein] + Acyl carrier protein + CO2 | cytosol | 2.3.1.41 | bin_26_metaspades__12_58 or bin_26_metaspades__12_63 | -
3OAR161: 3-oxoacyl-[acyl-carrier-protein] reductase (n-C16:1) | 3-oxo-cis-palm-9-eoyl-[acyl-carrier protein] + H+ + NADPH -> (R)-3-hydroxy-cis-palm-9-eoyl-[acyl-carrier protein] + NADP+ | cytosol | 1.1.1.100 | bin_26_metaspades__12_61 | -
3HAD161: 3-hydroxyacyl-[acyl-carrier-protein] dehydratase (n-C16:1) | (R)-3-hydroxy-cis-palm-9-eoyl-[acyl-carrier protein] -> H2O + Trans-3-cis-9-palmitoleoyl-[acyl-carrier protein] | cytosol | 4.2.1.61 | bin_26_metaspades__7_51 | -
EAR161x: Enoyl-[acyl-carrier-protein] reductase (NADH) (n-C16:1) | H+ + NADH + Trans-3-cis-9-palmitoleoyl-[acyl-carrier protein] -> Cis-hexadec-9-enoyl-[acyl-carrier protein] (n-C16:1) + NAD+ | cytosol | 1.3.1.9 | bin_26_metaspades__12_59 | -
3OAS181: 3-oxoacyl-[acyl-carrier-protein] synthase (n-C18:1) | H+ + Cis-hexadec-9-enoyl-[acyl-carrier protein] (n-C16:1) + Malonyl-[acyl-carrier protein] -> 3-oxo-cis-vacc-11-enoyl-[acyl-carrier protein] + Acyl carrier protein + CO2 | cytosol | 2.3.1.179 | bin_26_metaspades__12_58 or bin_26_metaspades__12_63 | -
3OAR181: 3-oxoacyl-[acyl-carrier-protein] reductase (n-C18:1) | 3-oxo-cis-vacc-11-enoyl-[acyl-carrier protein] + H+ + NADPH -> (R)-3-hydroxy-cis-vacc-11-enoyl-[acyl-carrier protein] + NADP+ | cytosol | 1.1.1.100 | bin_26_metaspades__12_61 | -
3HAD181: 3-hydroxyacyl-[acyl-carrier-protein] dehydratase (n-C18:1) | (R)-3-hydroxy-cis-vacc-11-enoyl-[acyl-carrier protein] -> H2O + Trans-3-cis-11-vacceoyl-[acyl-carrier protein] | cytosol | 4.2.1.61 | bin_26_metaspades__7_51 | -
EAR181x: Enoyl-[acyl-carrier-protein] reductase (NADH) (n-C18:1) | H+ + NADH + Trans-3-cis-11-vacceoyl-[acyl-carrier protein] -> NAD+ + Cis-octadec-11-enoyl-[acyl-carrier protein] (n-C18:1) | cytosol | 1.3.1.9 | bin_26_metaspades__12_59 | -
FA80ACPHi: Fatty-acyl-ACP hydrolase | H2O + Octanoyl-ACP (n-C8:0ACP) -> Acyl carrier protein + H+ + Octanoate (n-C8:0) | cytosol | 3.1.2.21 | - | -
ALAALAr: D-alanine-D-alanine ligase (reversible) | 2 D-Alanine + ATP <-> ADP + D-Alanyl-D-alanine + H+ + Phosphate | cytosol | 6.3.2.4 | bin_26_metaspades__14_24 or bin_26_metaspades__4_5 | -
UGMDDS: UDP-N-acetylmuramoyl-L-alanyl-D-glutamyl-meso-2,6-diaminopimeloyl-D-alanyl-D-alanine synthetase | D-Alanyl-D-alanine + ATP + UDP-N-acetylmuramoyl-L-alanyl-D-gamma-glutamyl-meso-2,6-diaminopimelate -> ADP + H+ + Phosphate + UDP-N-acetylmuramoyl-L-alanyl-D-glutamyl-meso-2,6-diaminopimeloyl-D-alanyl-D-alanine | cytosol | 6.3.2.10 | bin_26_metaspades__16_59 | -
PAPPT3: Phospho-N-acetylmuramoyl-pentapeptide-transferase (meso-2,6-diaminopimelate) | Undecaprenyl phosphate + UDP-N-acetylmuramoyl-L-alanyl-D-glutamyl-meso-2,6-diaminopimeloyl-D-alanyl-D-alanine -> Undecaprenyl-diphospho-N-acetylmuramoyl-L-alanyl-D-glutamyl-meso-2,6-diaminopimeloyl-D-alanyl-D-alanine + UMP | cytosol | 2.7.8.13 | bin_26_metaspades__16_60 | -
UAGPT3: UDP-N-acetylglucosamine-N-acetylmuramyl-(pentapeptide)pyrophosphoryl-undecaprenol N-acetylglucosamine transferase | UDP-N-acetyl-D-glucosamine + Undecaprenyl-diphospho-N-acetylmuramoyl-L-alanyl-D-glutamyl-meso-2,6-diaminopimeloyl-D-alanyl-D-alanine -> H+ + Undecaprenyl-diphospho-N-acetylmuramoyl-(N-acetylglucosamine)-L-ala-D-glu-meso-2,6-diaminopimeloyl-D-ala-D-ala + UDP | cytosol | 2.4.1.227 | bin_26_metaspades__16_63 or bin_26_metaspades__23_6 | -
UAAGMDt: PBP substrate translocator | Undecaprenyl-diphospho-N-acetylmuramoyl-(N-acetylglucosamine)-L-ala-D-glu-meso-2,6-diaminopimeloyl-D-ala-D-ala [cytosol] <-> Undecaprenyl-diphospho-N-acetylmuramoyl-(N-acetylglucosamine)-L-ala-D-glu-meso-2,6-diaminopimeloyl-D-ala-D-ala [extracellular space] | several | - | bin_26_metaspades__16_66 | -
MPTG2ex: Murein polymerizing transglycosylase 2 (three linked units) | Two linked disacharide pentapeptide murein units (uncrosslinked, middle of chain) + Undecaprenyl-diphospho-N-acetylmuramoyl-(N-acetylglucosamine)-L-ala-D-glu-meso-2,6-diaminopimeloyl-D-ala-D-ala -> H+ + Three linked disacharide pentapeptide murein units (uncrosslinked, middle of chain) + Undecaprenyl diphosphate | extracellular space | - | bin_26_metaspades__46_3 | -
MCTP2Aex: Murein crosslinking transpeptidase 1A:(A2pm->D-ala) (periplasm) | Three linked disacharide pentapeptide murein units (uncrosslinked, middle of chain) -> 2 D-Alanine + Three disacharide linked murein units (pentapeptide crosslinked tetrapeptide (A2pm->D-ala) tetrapeptide corsslinked tetrapeptide (A2pm->D-ala)) (middle of chain) | extracellular space | - | bin_26_metaspades__46_3 or bin_26_metaspades__8_18 | -
MDDCP2ex: Murein D,D-carboxypeptidase (murein5px4px4p) (periplasm) | H2O + Three disacharide linked murein units (pentapeptide crosslinked tetrapeptide (A2pm->D-ala) tetrapeptide corsslinked tetrapeptide (A2pm->D-ala)) (middle of chain) -> D-Alanine + Three disacharide linked murein units (tetrapeptide crosslinked tetrapeptide (A2pm->D-ala) & tetrapeptide corsslinked tetrapeptide (A2pm->D-ala)) (middle of chain) | extracellular space | 3.4.16.4 | bin_26_metaspades__9_30 | -
UDCPDPex: Undecaprenyl-diphosphatase (periplasm) | H2O + Undecaprenyl diphosphate -> H+ + Phosphate + Undecaprenyl phosphate | extracellular space | - | bin_26_metaspades__3_23 | -
MPTGex: Murein polymerizing transglycosylase | 2 Undecaprenyl-diphospho-N-acetylmuramoyl-(N-acetylglucosamine)-L-ala-D-glu-meso-2,6-diaminopimeloyl-D-ala-D-ala -> 2 H+ + Two linked disacharide pentapeptide murein units (uncrosslinked, middle of chain) + 2 Undecaprenyl diphosphate | extracellular space | - | bin_26_metaspades__46_3 | -
MCTP1Aex: Murein crosslinking transpeptidase 1A:(A2pm->D-ala) (periplasm) | Two linked disacharide pentapeptide murein units (uncrosslinked, middle of chain) -> D-Alanine + Two disacharide linked murein units, pentapeptide crosslinked tetrapeptide (A2pm->D-ala) (middle of chain) | extracellular space | - | bin_26_metaspades__46_3 or bin_26_metaspades__8_18 | -
MDDCP1ex: Murein D,D-carboxypeptidase (murein5px4p) (periplasm) | H2O + Two disacharide linked murein units, pentapeptide crosslinked tetrapeptide (A2pm->D-ala) (middle of chain) -> D-Alanine + Two disacharide linked murein units, tetrapeptide corsslinked tetrapeptide (A2pm->D-ala) (middle of chain) | extracellular space | 3.4.16.4 | bin_26_metaspades__9_30 | -
MCTP1Bex: Murein crosslinking transpeptidase 1B:(A2pm->A2pm) (periplasm) | Two linked disacharide pentapeptide murein units (uncrosslinked, middle of chain) -> D-Alanyl-D-alanine + Two disacharide linked murein units, pentapeptide corsslinked tripeptide (A2pm->A2pm) (middle of chain) | extracellular space | - | bin_26_metaspades__46_3 | -
MDDCP3ex: Murein D,D-carboxypeptidase (murein5p5p) (periplasm) | H2O + Two linked disacharide pentapeptide murein units (uncrosslinked, middle of chain) -> D-Alanine + Two linked disacharide pentapeptide and tetrapeptide murein units (uncrosslinked, middle of chain) | extracellular space | 3.4.16.4 | bin_26_metaspades__9_30 | -
MDDCP4ex: Murein D,D-carboxypeptidase (murein5p4p) (periplasm) | H2O + Two linked disacharide pentapeptide and tetrapeptide murein units (uncrosslinked, middle of chain) -> D-Alanine + Two linked disacharide tetrapeptide murein units (uncrosslinked, middle of chain) | extracellular space | 3.4.16.4 | bin_26_metaspades__9_30 | -
FACOAE100: Fatty-acid-CoA thioesterase (decanoate) | Decanoyl-CoA (n-C10:0CoA) + H2O -> CoA + Decanoate (n-C10:0) + H+ | cytosol | 3.1.2.2 | - | -
FACOAE181: Fatty-acid-CoA thioesterase (octadecenoate) | H2O + Octadecenoyl-CoA (n-C18:1CoA) -> CoA + H+ + Octadecenoate (n-C18:1) | cytosol | - | - | -
FACOAE60: Fatty-acid-CoA thioesterase (hexanoate) | H2O + Hexanoyl-CoA (n-C6:0CoA) -> CoA + H+ + Hexanoate (n-C6:0) | cytosol | - | - | -
FACOAL140t2pp: Fatty-acid-CoA ligase (tetradecanoate transport via vectoral Co-A coupling) | ATP [cytosol] + CoA [cytosol] + H+ [periplasm] + Tetradecanoate (n-C14:0) [periplasm] -> AMP [cytosol] + H+ [cytosol] + Diphosphate [cytosol] + Tetradecanoyl-CoA (n-C14:0CoA) [cytosol] | several | - | - | -
FACOAL141t2pp: Fatty-acid-CoA ligase (tetradecenoate transport via vectoral Co-A coupling) | ATP [cytosol] + CoA [cytosol] + H+ [periplasm] + Tetradecenoate (n-C14:1) [periplasm] -> AMP [cytosol] + H+ [cytosol] + Diphosphate [cytosol] + Tetradecenoyl-CoA (n-C14:1CoA) [cytosol] | several | - | - | -
FACOAL160t2pp: Fatty-acid-CoA ligase (hexadecanoate transport via vectoral Co-A coupling) | ATP [cytosol] + CoA [cytosol] + H+ [periplasm] + Hexadecanoate (n-C16:0) [periplasm] -> AMP [cytosol] + H+ [cytosol] + Palmitoyl-CoA (n-C16:0CoA) [cytosol] + Diphosphate [cytosol] | several | - | - | -
FACOAL161t2pp: Fatty-acid-CoA ligase (hexadecenoate transport via vectoral Co-A coupling) | ATP [cytosol] + CoA [cytosol] + H+ [periplasm] + Hexadecenoate (n-C16:1) [periplasm] -> AMP [cytosol] + H+ [cytosol] + Hexadecenoyl-CoA (n-C16:1CoA) [cytosol] + Diphosphate [cytosol] | several | - | - | -
FACOAE161: Fatty-acid-CoA thioesterase (hexadecenoate) | H2O + Hexadecenoyl-CoA (n-C16:1CoA) -> CoA + H+ + Hexadecenoate (n-C16:1) | cytosol | - | - | -
G1PACT: Glucosamine-1-phosphate N-acetyltransferase | Acetyl-CoA + D-Glucosamine 1-phosphate -> N-Acetyl-D-glucosamine 1-phosphate + CoA + H+ | cytosol | 2.3.1.157 | bin_26_metaspades__1_184 or bin_26_metaspades__6_47 | -
UAGDP: UDP-N-acetylglucosamine diphosphorylase | N-Acetyl-D-glucosamine 1-phosphate + H+ + UTP -> Diphosphate + UDP-N-acetyl-D-glucosamine | cytosol | 2.7.7.23 | bin_26_metaspades__1_184 or bin_26_metaspades__6_47 | -
UAGCVT: UDP-N-acetylglucosamine 1-carboxyvinyltransferase | Phosphoenolpyruvate + UDP-N-acetyl-D-glucosamine -> Phosphate + UDP-N-acetyl-3-O-(1-carboxyvinyl)-D-glucosamine | cytosol | 2.5.1.7 | bin_26_metaspades__16_64 or bin_26_metaspades__34_5 | -
UAPGR: UDP-N-acetylenolpyruvoylglucosamine reductase | H+ + NADPH + UDP-N-acetyl-3-O-(1-carboxyvinyl)-D-glucosamine -> NADP+ + UDP-N-acetylmuramate | cytosol | 1.3.1.98 | bin_26_metaspades__11_29 | -
UAMAS: UDP-N-acetylmuramoyl-L-alanine synthetase | L-Alanine + ATP + UDP-N-acetylmuramate -> ADP + H+ + Phosphate + UDP-N-acetylmuramoyl-L-alanine | cytosol | 6.3.2.8 | bin_26_metaspades__1_188 | -
UAMAGS: UDP-N-acetylmuramoyl-L-alanyl-D-glutamate synthetase | ATP + D-Glutamate + UDP-N-acetylmuramoyl-L-alanine -> ADP + H+ + Phosphate + UDP-N-acetylmuramoyl-L-alanyl-D-glutamate | cytosol | 6.3.2.9 | bin_26_metaspades__16_61 | -
UAAGDS: UDP-N-acetylmuramoyl-L-alanyl-D-glutamyl-meso-2,6-diaminopimelate synthetase | Meso-2,6-Diaminoheptanedioate + ATP + UDP-N-acetylmuramoyl-L-alanyl-D-glutamate -> ADP + H+ + Phosphate + UDP-N-acetylmuramoyl-L-alanyl-D-gamma-glutamyl-meso-2,6-diaminopimelate | cytosol | 6.3.2.13 | bin_26_metaspades__16_58 | -
G1PCTYT: Alpha-D-glucose cytidylyltransferase | CTP + D-Glucose 1-phosphate + H+ <-> Diphosphate + CDP-glucose | cytosol | 2.7.7.33 | bin_26_metaspades__25_18 | -
CDPGLC46DH: CDP glucose 4 6 dehydratase | CDP-glucose -> H2O + CDP-4-dehydro-6-deoxy-D-glucose | cytosol | 4.2.1.45 | - | -
CDP4D6DGLCRx: CDP 4 dehydro 6 deoxyglucose reductase | H+ + NADH + CDP-4-dehydro-6-deoxy-D-glucose -> H2O + NAD+ + CDP-4-dehydro-3-6-dideoxy-D-glucose | cytosol | - | - | -
CDPABEQS: CDP abequose synthase | H+ + NADH + CDP-4-dehydro-3-6-dideoxy-D-glucose -> NAD+ + CDP-abequose | cytosol | - | - | -
G1PTT: Glucose-1-phosphate thymidylyltransferase | DTTP + D-Glucose 1-phosphate + H+ -> DTDPglucose + Diphosphate | cytosol | 2.7.7.24 | bin_26_metaspades__25_18 | -
TDPGDH: DTDPglucose 4,6-dehydratase | DTDPglucose -> DTDP-4-dehydro-6-deoxy-D-glucose + H2O | cytosol | 4.2.1.46 | - | -
TDPDRE: DTDP-4-dehydrorhamnose 3,5-epimerase | DTDP-4-dehydro-6-deoxy-D-glucose -> DTDP-4-dehydro-6-deoxy-L-mannose | cytosol | 5.1.3.13 | - | -
TDPDRR: DTDP-4-dehydrorhamnose reductase | DTDP-4-dehydro-6-deoxy-L-mannose + H+ + NADPH -> DTDP-L-rhamnose + NADP+ | cytosol | 1.1.1.133 | - | -
GALUi: UTP-glucose-1-phosphate uridylyltransferase (irreversible) | D-Glucose 1-phosphate + H+ + UTP -> Diphosphate + UDPglucose | cytosol | 2.7.7.9 | bin_26_metaspades__24_16 | -
UDPGD: UDPglucose 6-dehydrogenase | H2O + 2 NAD+ + UDPglucose -> 3 H+ + 2 NADH + UDP-D-glucuronate | cytosol | 1.1.1.22 | bin_26_metaspades__25_16 | -
GF6PTA: Glutamine-fructose-6-phosphate transaminase | D-Fructose 6-phosphate + L-Glutamine -> D-Glucosamine 6-phosphate + L-Glutamate | cytosol | 2.6.1.16 | bin_26_metaspades__22_37 | -
PGAMT: Phosphoglucosamine mutase | D-Glucosamine 1-phosphate <-> D-Glucosamine 6-phosphate | cytosol | 5.4.2.10 | bin_26_metaspades__3_41 | -
GLUR: Glutamate racemase | D-Glutamate <-> L-Glutamate | cytosol | 5.1.1.3 | bin_26_metaspades__6_36 | -
MDDCP5ex: Murein D,D-carboxypeptidase (murein5p3p) (periplasm) | H2O + Two linked disacharide pentapeptide and tripeptide murein units (uncrosslinked, middle of chain) -> D-Alanine + Two linked disacharide tetrapeptide and tripeptide murein units (uncrosslinked, middle of chain) | extracellular space | 3.4.16.4 | bin_26_metaspades__9_30 | -
OACT: O-antigen Acetyl-Transferase | Acetyl-CoA + Undecaprenyl diphosphate galactose-rhamnose-mannose-abequose -> CoA + Undecaprenyl diphosphate galactose-rhamnose-mannose-abequose-acetyl | cytosol | - | - | -
UDCPDP: Undecaprenyl-diphosphatase | H2O + Undecaprenyl diphosphate -> H+ + Phosphate + Undecaprenyl phosphate | cytosol | - | bin_26_metaspades__3_23 | -
GDPMNP: GDP-mannose phyrophosphatase | GDP-D-mannose + H2O -> GMP + 2 H+ + D-Mannose 1-phosphate | cytosol | 3.6.1.21 | - | -
MAN1PT2: Mannose-1-phosphate guanylyltransferase (GDP) | GDP + H+ + D-Mannose 1-phosphate -> GDP-D-mannose + Phosphate | cytosol | 2.7.7.22 | bin_26_metaspades__21_29 | -